Phosphatidylcholine Biosynthesis PC(22:4(7Z,10Z,13Z,16Z)/22:0) (SMP0131231)

Organism: Mus musculus
Category: Metabolite Pathway / Metabolic

Description
Phosphatidylcholines (PC) are a class of phospholipids that incorporate a phosphocholine headgroup into a diacylglycerol backbone. They are the most abundant phospholipid in eukaryotic cell membranes and has both structural and signalling roles. In eukaryotes, there exist two phosphatidylcholine biosynthesis pathways: the Kennedy pathway and the methylation pathway. The Kennedy pathway begins with the direct phosphorylation of free choline into phosphocholine followed by conversion into CDP-choline and subsequently phosphatidylcholine. It is the major synthesis route in animals. The methylation pathway involves the 3 successive methylations of phosphatidylethanolamine to form phosphatidylcholine. The first reaction of the Kennedy pathway involves the cytosol-localized enzyme choline/ethanolamine kinase catalyzing the conversion of choline into phosphocholine. Second, choline-phosphate cytidylyltransferase, localized to the endoplasmic reticulum membrane, catalyzes the conversion of phosphocholine to CDP-choline. Last, choline/ethanolaminephosphotransferase catalyzes phosphatidylcholine biosynthesis from CDP-choline. It requires either magnesium or manganese ions as cofactors. A parallel Kennedy pathway forms phosphatidylethanolamine from ethanolamine - the only difference being a different enzyme, ethanolamine-phosphate cytidylyltransferase, catalyzing the second step. Phosphatidylethanolamine is also synthesized from phosphatidylserine in the mitochondrial membrane by phosphatidylserine decarboxylase. Phosphatidylethanolamine funnels into the methylation pathway in which phosphatidylethanolamine N-methyltransferase (PEMT) then catalyzes three sequential N-methylation steps to convert phosphatidylethanolamine to phosphatidylcholine. PEMT uses S-adenosyl-L-methionine as a methyl donor.

Reactions among these elements
1. Ethanolamine + Adenosine triphosphate => O-Phosphoethanolamine + Adenosine diphosphate + Hydrogen Ion; enzyme: Choline/ethanolamine kinase (Chka)
2. Cytidine triphosphate + O-Phosphoethanolamine => Pyrophosphate + CDP-ethanolamine; enzyme: Ethanolamine-phosphate cytidylyltransferase (Pcyt2)
3. CDP-ethanolamine + DG(22:4(7Z,10Z,13Z,16Z)/22:0/0:0) => Cytidine monophosphate + PE(22:4(7Z,10Z,13Z,16Z)/22:0); enzyme: Choline/ethanolaminephosphotransferase
4. S-Adenosylmethionine + PE(22:4(7Z,10Z,13Z,16Z)/22:0) => S-Adenosylhomocysteine + PE-NMe(22:4(7Z,10Z,13Z,16Z)/22:0); enzyme: Phosphatidylethanolamine N-methyltransferase
5. PE-NMe(22:4(7Z,10Z,13Z,16Z)/22:0) + S-Adenosylmethionine => PE-NMe2(22:4(7Z,10Z,13Z,16Z)/22:0) + S-Adenosylhomocysteine; enzyme: Phosphatidylethanolamine N-methyltransferase
6. S-Adenosylmethionine + PE-NMe2(22:4(7Z,10Z,13Z,16Z)/22:0) => S-Adenosylhomocysteine + PC(22:4(7Z,10Z,13Z,16Z)/22:0); enzyme: Phosphatidylethanolamine N-methyltransferase
7. Choline + Adenosine triphosphate => Phosphorylcholine + Adenosine diphosphate; enzyme: Choline/ethanolamine kinase (Chka)
8. Phosphorylcholine + Cytidine triphosphate + Hydrogen Ion => CDP-Choline + Pyrophosphate; enzyme: Choline-phosphate cytidylyltransferase (Pcyt1a)
9. CDP-Choline + DG(22:4(7Z,10Z,13Z,16Z)/22:0/0:0) => Cytidine monophosphate + Hydrogen Ion + PC(22:4(7Z,10Z,13Z,16Z)/22:0); enzyme: Choline/ethanolaminephosphotransferase
10. PS(22:4(7Z,10Z,13Z,16Z)/22:0) => PE(22:4(7Z,10Z,13Z,16Z)/22:0) + Carbon dioxide; enzyme: Phosphatidylserine decarboxylase

Proteins
Ethanolamine-phosphate cytidylyltransferase (Pcyt2, Q922E4); Phosphatidylethanolamine N-methyltransferase (Pemt, Q61907); Phosphatidylethanolamine N-methyltransferase (Pemt, Q8R0I1); Choline-phosphate cytidylyltransferase; Choline/ethanolamine kinase; Choline/EthanolaminePhosphoTransferase

Genes in the diagram
Chka, Cept1

Metabolites
Adenosine diphosphate; Adenosine triphosphate; Carbon dioxide; CDP-Choline; CDP-ethanolamine; Choline; Cytidine monophosphate; Cytidine triphosphate; DG(22:4(7Z,10Z,13Z,16Z)/22:0/0:0); Ethanolamine; Hydrogen Ion; O-Phosphoethanolamine; PC(22:4(7Z,10Z,13Z,16Z)/22:0); PE(22:4(7Z,10Z,13Z,16Z)/22:0); PE-NMe(22:4(7Z,10Z,13Z,16Z)/22:0); PE-NMe2(22:4(7Z,10Z,13Z,16Z)/22:0); Phosphorylcholine; PS(22:4(7Z,10Z,13Z,16Z)/22:0); Pyrophosphate; S-Adenosylhomocysteine; S-Adenosylmethionine

References
PMID 8307580, PMID 7918629, PMID 9148929, PMID 15489334, PMID 21183079, PMID 9714798, PMID 10706593, PMID 19468303